Organism: actinobacillus succinogenes 130Z
Category: Metabolite Pathway / Metabolic
Propagated by homology from SMP0641502

Description
Phospholipids are membrane components in E. coli. The major phospholipids of E. coli are phosphatidylethanolamine, phosphatidylglycerol, and cardiolipin. All phospholipids contain sn-glycerol-3-phosphate esterified with fatty acids at the sn-1 and sn-2 positions. The reaction starts from a glycerone phosphate (dihydroxyacetone phosphate) produced in glycolysis. The glycerone phosphate is transformed into an sn-glycerol 3-phosphate (glycerol 3 phosphate) by NADPH-driven glycerol-3-phosphate dehydrogenase. sn-Glycerol 3-phosphate is transformed to a 1-acyl-sn-glycerol 3-phosphate (lysophosphatidic acid). This can be achieved by an sn-glycerol-3-phosphate acyltransferase that interacts either with a long-chain acyl-CoA or with an acyl-[acp]. The 1-acyl-sn-glycerol 3-phosphate is transformed into a 1,2-diacyl-sn-glycerol 3-phosphate (phosphatidic acid) through a 1-acylglycerol-3-phosphate O-acyltransferase. This compound is then converted into a CPD-diacylglycerol through a CTP phosphatidate cytididyltransferase. CPD-diacylglycerol can be transformed either into an L-1-phosphatidylserine or an L-1-phosphatidylglycerol-phosphate through a phosphatidylserine synthase or a phosphatidylglycerophosphate synthase, respectively. The L-1-phosphatidylserine transforms into L-1-phosphatidylethanolamine through a phosphatidylserine decarboxylase. On the other hand, L-1-phosphatidylglycerol-phosphate gets transformed into an L-1-phosphatidyl-glycerol through a phosphatidylglycerophosphatase. These 2 products combine to produce a cardiolipin and an ethanolamine. The L-1 phosphatidyl-glycerol can also interact with cardiolipin synthase resulting in a glycerol and a cardiolipin.

Pathway: Cardiolipin Biosynthesis CL(17:0cycw7/10:0(3-OH)/10:0/10:0) (SMP0672310)